# Pantothenate and CoA biosynthesis - Enterobacter sp. 638
KEGG pathway ent00770
Organism: Enterobacter sp. 638 (Prokaryotes > Bacteria > Enterobacteria > Enterobacter)
Projected from a reference pathway through KEGG orthologs, so not all of it need apply to this organism.
Class: Metabolism > Metabolism of cofactors and vitamins

## Pantothenate biosynthesis, valine/L-aspartate => pantothenate (module M00119, complete in this genome)
(1) L-Valine <=> 3-Methyl-2-oxobutanoic acid. L-Valine + 2-Oxoglutarate <=> 3-Methyl-2-oxobutanoic acid + L-Glutamate (R01214, EC 2.6.1.42). Catalysed by branched-chain amino acid aminotransferase: Ent638_4013.
(2) 3-Methyl-2-oxobutanoic acid => 2-Dehydropantoate. 5,10-Methylenetetrahydrofolate + 3-Methyl-2-oxobutanoic acid + H2O <=> Tetrahydrofolate + 2-Dehydropantoate (R01226, EC 2.1.2.11). Catalysed by 3-methyl-2-oxobutanoate hydroxymethyltransferase: Ent638_0681.
(3) 2-Dehydropantoate <=> (R)-Pantoate. (R)-Pantoate + NADP+ <=> 2-Dehydropantoate + NADPH + H+ (R02472, EC 1.1.1.169). Catalysed by 2-dehydropantoate 2-reductase: Ent638_2289, Ent638_0892.
(4) New starting compound: L-Aspartate => beta-Alanine. L-Aspartate <=> beta-Alanine + CO2 (R00489, EC 4.1.1.11). Catalysed by aspartate 1-decarboxylase: Ent638_0679.
(5) (R)-Pantoate + beta-Alanine => Pantothenate. ATP + (R)-Pantoate + beta-Alanine <=> AMP + Diphosphate + Pantothenate (R02473, EC 6.3.2.1). Catalysed by pantoate--beta-alanine ligase: Ent638_0680.

## Coenzyme A biosynthesis, pantothenate => CoA (module M00120, complete in this genome)
(1) Pantothenate => D-4'-Phosphopantothenate. ATP + Pantothenate <=> ADP + D-4'-Phosphopantothenate (R03018, EC 2.7.1.33). Catalysed by type I pantothenate kinase: Ent638_0189.
(2) D-4'-Phosphopantothenate => (R)-4'-Phosphopantothenoyl-L-cysteine. CTP + D-4'-Phosphopantothenate + L-Cysteine <=> CMP + Diphosphate + (R)-4'-Phosphopantothenoyl-L-cysteine (R04231, EC 6.3.2.5). Catalysed by phosphopantothenoylcysteine decarboxylase / phosphopantothenate---cysteine ligase: Ent638_0100.
(3) (R)-4'-Phosphopantothenoyl-L-cysteine => Pantetheine 4'-phosphate. (R)-4'-Phosphopantothenoyl-L-cysteine <=> Pantetheine 4'-phosphate + CO2 (R03269, EC 4.1.1.36). Catalysed by phosphopantothenoylcysteine decarboxylase / phosphopantothenate---cysteine ligase: Ent638_0100.
(4) Pantetheine 4'-phosphate <=> Dephospho-CoA. ATP + Pantetheine 4'-phosphate <=> Diphosphate + Dephospho-CoA (R03035, EC 2.7.7.3). Catalysed by pantetheine-phosphate adenylyltransferase: Ent638_0105.
(5) Dephospho-CoA => CoA. ATP + Dephospho-CoA <=> ADP + CoA (R00130, EC 2.7.1.24). Catalysed by dephospho-CoA kinase: Ent638_0648.

## Further reactions
Pantetheine 4'-phosphate <=> Dephospho-CoA. Dephospho-CoA + H2O <=> Pantetheine 4'-phosphate + AMP (R03036, EC 3.6.1.9). Catalysed by nucleoside triphosphate diphosphatase: Ent638_3235.
CoA + Apo-[acyl-carrier protein] => Acyl-carrier protein + Adenosine 3',5'-bisphosphate. CoA + Apo-[acyl-carrier protein] <=> Adenosine 3',5'-bisphosphate + Acyl-carrier protein (R01625, EC 2.7.8.7, 2.7.8.-). Catalysed by holo-[acyl-carrier protein] synthase: Ent638_3050; 4'-phosphopantetheinyl transferase: Ent638_3900.
Acyl-carrier protein => Pantetheine 4'-phosphate + Apo-[acyl-carrier protein]. Acyl-carrier protein + H2O <=> Pantetheine 4'-phosphate + Apo-[acyl-carrier protein] (R01623, EC 3.1.4.14). Catalysed by acyl carrier protein phosphodiesterase: Ent638_0873.
Pyruvate => (S)-2-Acetolactate. (S)-2-Acetolactate + CO2 <=> 2 Pyruvate (R00226, EC 2.2.1.6). Catalysed by acetolactate synthase I/II/III large subunit: Ent638_0025, Ent638_0624, Ent638_4015, Ent638_2027; acetolactate synthase I/III small subunit: Ent638_0026, Ent638_0625; acetolactate synthase II small subunit: Ent638_4014.
(S)-2-Acetolactate => (R)-2,3-Dihydroxy-3-methylbutanoate. (R)-2,3-Dihydroxy-3-methylbutanoate + NADP+ <=> (S)-2-Acetolactate + NADPH + H+ (R04439, EC 1.1.1.86). Catalysed by ketol-acid reductoisomerase: Ent638_4009.
(R)-2,3-Dihydroxy-3-methylbutanoate => 3-Methyl-2-oxobutanoic acid. (R)-2,3-Dihydroxy-3-methylbutanoate <=> 3-Methyl-2-oxobutanoic acid + H2O (R04441, EC 4.2.1.9). Catalysed by dihydroxy-acid dehydratase: Ent638_4012.
Pantetheine => Pantetheine 4'-phosphate. ATP + Pantetheine <=> ADP + Pantetheine 4'-phosphate (R02971, EC 2.7.1.33). Catalysed by type I pantothenate kinase: Ent638_0189.
N-((R)-Pantothenoyl)-L-cysteine => (R)-4'-Phosphopantothenoyl-L-cysteine. ATP + N-((R)-Pantothenoyl)-L-cysteine <=> ADP + (R)-4'-Phosphopantothenoyl-L-cysteine (R04391, EC 2.7.1.33). Catalysed by type I pantothenate kinase: Ent638_0189.

## Modules complete in this genome
Valine/isoleucine biosynthesis, pyruvate => valine / 2-oxobutanoate => isoleucine (M00019)
Pantothenate biosynthesis, valine/L-aspartate => pantothenate (M00119)
Coenzyme A biosynthesis, pantothenate => CoA (M00120)
